Bacterial secretion system - Klebsiella pneumoniae 30684/NJST258_2
KEGG pathway kps03070
Organism: Klebsiella pneumoniae 30684/NJST258_2 (Prokaryotes > Bacteria > Enterobacteria > Klebsiella)
Derived from the reference map by orthology, which does not show that the pathway is active here.
Class: Environmental Information Processing > Membrane transport

[Genes]
  KPNJ2_00759: Type I secretion protein, TolC family protein [K12340]
  KPNJ2_04517: General secretion pathway protein D [K02453]
  KPNJ2_04512: OutS protein precursor [K02465]
  KPNJ2_04516: General secretion pathway protein C [K02452]
  KPNJ2_04519: General secretion pathway protein F [K02455]
  KPNJ2_04520: General secretion pathway protein G [K02456]
  KPNJ2_04521: hypothetical protein [K02457]
  KPNJ2_04522: General secretion pathway protein I [K02458]
  KPNJ2_04523: General secretion pathway protein J [K02459]
  KPNJ2_04524: General secretion pathway protein K [K02460]
  KPNJ2_04525: General secretion pathway protein L [K02461]
  KPNJ2_04526: General secretion pathway protein M [K02462]
  KPNJ2_04518: General secretion pathway protein E [K02454; EC 7.4.2.8]
  KPNJ2_04528: Type 4 prepilin peptidase pilD [K02464; EC 3.4.23.43, 2.1.1.-]
  KPNJ2_04287: Protein translocase subunit secD [K03072]
  KPNJ2_04286: Protein translocase subunit secF [K03074]
  KPNJ2_00416: Protein translocase subunit secE [K03073]
  KPNJ2_00605: Protein translocase subunit secG [K03075]
  KPNJ2_00479: Protein translocase subunit secY [K03076]
  KPNJ2_04288: Protein translocase subunit YajC [K03210]
  KPNJ2_05450: 60 kDa inner membrane protein YIDC [K03217]
  KPNJ2_04585: Protein translocase subunit secA [K03070; EC 7.4.2.8]
  KPNJ2_04586: Secretion regulator SecM [K13301]
  KPNJ2_00298: Cell division protein ftsY [K03110]
  KPNJ2_00164: Protein translocase subunit secB [K03071]
  KPNJ2_01370: Signal recognition particle, subunit ffh/srp54 [K03106; EC 3.6.5.4]
  KPNJ2_05219: Sec-independent protein translocase protein tatA [K03116]
  KPNJ2_05218: Sec-independent protein translocase protein tatB [K03117]
  KPNJ2_05217: Sec-independent protein translocase protein tatC [K03118]
  KPNJ2_03909: Sec-independent protein translocase protein tatE [K03425]
  KPNJ2_03093: VgrG protein [K11904]
  KPNJ2_02125: VgrG protein [K11904]
  KPNJ2_01179: hypothetical protein [K11903]
  KPNJ2_03095: hypothetical protein [K11903]
  KPNJ2_02821: hypothetical protein [K11903]
  KPNJ2_04854: hypothetical protein [K11903]
  KPNJ2_03078: Hypothetical protein [K11906]
  KPNJ2_02154: Hypothetical protein [K11906]
  KPNJ2_03083: IcmF-related protein [K11891]
  KPNJ2_02151: IcmF-related protein [K11891]
  KPNJ2_03097: Putative membrane associated protein [K11892]
  KPNJ2_02121: Putative membrane associated protein [K11892]
  KPNJ2_03094: ClpV protein [K11907]
